EMBL GEMs Dehalobacterium formicoaceticum DMC: Vitamins and Cofactor Biosynthesis
Organism: Dehalobacterium formicoaceticum DMC
9 reactions and 8 genes.
The model file names no subsystems; reactions are grouped by the subsystem or pathway that their identifiers have in BiGG, VMH, KEGG or MetaCyc, so a group may be only a fragment of its pathway.

1. Acyl Carrier Protein Synthase (ACPS), EC 3.6.1.-
   CoA + H2O -> 2 H+ + Pantetheine 4'-phosphate + Adenosine 3',5'-bisphosphate  (cytosol)
   Genes: WP_089609885.1

2. Hydroxymethylpyrimidine kinase (CTP) (HMPK2)
   4-Amino-5-hydroxymethyl-2-methylpyrimidine + CTP -> 4-Amino-2-methyl-5-phosphomethylpyrimidine + CDP + H+  (cytosol)
   Genes: WP_089609244.1

3. Hydroxymethylpyrimidine kinase (UTP) (HMPK3)
   4-Amino-5-hydroxymethyl-2-methylpyrimidine + UTP -> 4-Amino-2-methyl-5-phosphomethylpyrimidine + H+ + UDP  (cytosol)
   Genes: WP_089609244.1

4. Hydroxymethylpyrimidine kinase (GTP) (HMPK4)
   4-Amino-5-hydroxymethyl-2-methylpyrimidine + GTP -> 4-Amino-2-methyl-5-phosphomethylpyrimidine + GDP + H+  (cytosol)
   Genes: WP_089609244.1

5. 5,10-methylenetetrahydrofolate reductase (FADH2) (MTHFR), EC 1.7.99.5
   FADH2 + H+ + 5,10-Methylenetetrahydrofolate -> 5-Methyltetrahydrofolate + FAD  (cytosol)
   Genes: WP_089608526.1 or WP_089611856.1

6. Phosphopantothenate-cysteine ligase (PPNCL), EC 6.3.2.5
   D-4'-Phosphopantothenate + CTP + L-Cysteine -> N-((R)-4-Phosphopantothenoyl)-L-cysteine + CDP + H+ + Phosphate  (cytosol)
   Genes: WP_089610057.1

7. Oxygen Independent coproporphyrinogen-III oxidase (CPPPGOAN2)
   2 S-Adenosyl-L-methionine + Coproporphyrinogen III + 2 NADPH + 2 Ferredoxin (oxidized form 4:2) -> 2 CO2 + 2 5'-Deoxyadenosine + 2 H+ + 2 L-Methionine + 2 NADP+ + Protoporphyrinogen IX + 2 Ferredoxin (reduced form 4:2)  (cytosol)
   Genes: WP_089608573.1

8. 2C-methyl-D-erythritol 2,4 cyclodiphosphate dehydratase (MECDPDH4)
   2-C-methyl-D-erythritol 2,4-cyclodiphosphate + H+ + Ferredoxin (reduced form 4:2) -> 1-hydroxy-2-methyl-2-(E)-butenyl 4-diphosphate + H2O + Ferredoxin (oxidized form 4:2)  (cytosol)
   Genes: WP_089610248.1

9. Protoporphyrinogen oxidase (anaerobic, FAD) (PPPGO4)
   3 FAD + Protoporphyrinogen IX -> 3 FADH2 + Protoporphyrin  (cytosol)
   Genes: WP_089608746.1

Genes: WP_089609885.1, WP_089608573.1, WP_089609244.1, WP_089610248.1, WP_089608526.1, WP_089611856.1, WP_089610057.1, WP_089608746.1